filtered-Reactions.tbl (DriesClose/Validation-PaRMMoSaHN): L-valine degradation I
Organism: an organism or community that the file does not name
10 reactions and 9 genes.

1. L-Leucine:2-oxoglutarate aminotransferase, EC 2.6.1.42
   2-Oxoglutarate + L-Leucine ⇌ L-Glutamate + 4MOP  (cytosol)
   Genes: NOEMGP_12645
   KEGG R01090; MetaNetX MNXR96229

2. L-Valine:2-oxoglutarate aminotransferase, EC 2.6.1.42
   2-Oxoglutarate + L-Valine ⇌ L-Glutamate + 3-Methyl-2-oxobutanoate  (cytosol)
   Genes: NOEMGP_12645
   KEGG R01214; MetaNetX MNXR96230

3. L-Isoleucine:2-oxoglutarate aminotransferase, EC 2.6.1.42
   2-Oxoglutarate + L-Isoleucine ⇌ L-Glutamate + 3MOP  (cytosol)
   Genes: NOEMGP_12645
   KEGG R02199; MetaNetX MNXR96228

4. (S)-3-methyl-2-oxopentanoate:NAD+ 2-oxidoreductase (CoA-methylbutanoylating), EC 1.2.1.25
   NAD + CoA + 3MOP → CO2 + NADH + 2-Methylbutyryl-CoA  (cytosol)
   Genes: NOEMGP_03850 or NOEMGP_05915
   MetaNetX MNXR102174

5. 3-methyl-2-oxobutanoate:NAD+ oxidoreductase (CoA-mehtylpropanoylating), EC 1.2.1.25
   NAD + CoA + 3-Methyl-2-oxobutanoate → CO2 + NADH + Isobutyryl-CoA  (cytosol)
   Genes: NOEMGP_03850 or NOEMGP_05915
   KEGG R01210; MetaNetX MNXR102173

6. 4-methyl-2-oxopentanoate:NAD+ oxidoreductase (CoA-mehtylpropanoylating), EC 1.2.1.25
   NAD + CoA + 4MOP → CO2 + NADH + Isovaleryl-CoA  (cytosol)
   Genes: NOEMGP_03850 or NOEMGP_05915
   KEGG R01651; MetaNetX MNXR102172

7. (S)-3-Hydroxybutanoyl-CoA hydro-lyase, EC 4.2.1.150
   (S)-3-Hydroxybutyryl-CoA ⇌ H2O + Crotonyl-CoA  (cytosol)
   Genes: NOEMGP_10675 or NOEMGP_14210 or NOEMGP_15035
   KEGG R03026; MetaNetX MNXR97883

8. (3R)-3-Hydroxybutanoyl-CoA hydro-lyase, EC 4.2.1.150
   (R)-3-Hydroxybutanoyl-CoA ⇌ H2O + Crotonyl-CoA  (cytosol)
   Genes: NOEMGP_10675 or NOEMGP_14210 or NOEMGP_15035
   KEGG R03027; MetaNetX MNXR107898

9. rxn03874, EC 4.2.1.150
   H+ + H2O + Crotonyl-CoA ⇌ 3-Hydroxybutanoyl-CoA  (cytosol)
   Genes: NOEMGP_10675 or NOEMGP_14210 or NOEMGP_15035
   KEGG R05595; MetaNetX MNXR109706

10. 2-methyl-branched-chain-acyl-CoA:NAD+ 2-oxidoreductase, EC 1.3.8.5, 1.3.1.52
   H+ + NADH + Tiglyl-CoA → NAD + 2-Methylbutyryl-CoA  (cytosol)
   Genes: NOEMGP_08315 or NOEMGP_09935 or NOEMGP_10630

Genes: NOEMGP_12645, NOEMGP_03850, NOEMGP_05915, NOEMGP_10675, NOEMGP_14210, NOEMGP_15035, NOEMGP_08315, NOEMGP_09935, NOEMGP_10630